RA7 (SystemsBioinformatics/pub-data): pyridoxal 5'-phosphate salvage II (plants)
Organism: Pseudomonas putida KT2440
3 reactions and 2 genes.

1. pyridoxal kinase, EC 2.7.1.35
   ATP + pyridoxal → ADP + H+ + pyridoxal 5'-phosphate  (system)
   Genes: PP_5357

2. pyridoxine 5'-phosphate oxidase I;pyridoxine 5'-phosphate oxidase II;pyridoxine-5'-phosphate oxidase, EC 1.4.3.5
   oxygen + pyridoxine 5'-phosphate → hydrogen peroxide + pyridoxal 5'-phosphate  (system)
   Genes: PP_1129

3. pyridoxiamine 5'- phosphate oxidase;pyridoxamine 5'-phosphate oxidase;pyridoxine-5'-phosphate oxidase, EC 1.4.3.5
   oxygen + pyridoxamine 5'-phosphate + H2O → ammonium + hydrogen peroxide + pyridoxal 5'-phosphate  (system)
   Genes: PP_1129

Genes: PP_5357, PP_1129